Pathway: alpha-Linolenic acid metabolism - Vibrio sp. J383
KEGG pathway viz00592
Organism: Vibrio sp. J383 (Prokaryotes > Bacteria > other Gammaproteobacteria > Vibrio)
Derived from the reference map by orthology, which does not show that the pathway is active here.
Only part of this genome's gene assignments is listed here.
Class: Metabolism > Lipid metabolism

[Reactions]
* 3-Oxo-OPC8-CoA => OPC6-CoA. OPC6-CoA + Acetyl-CoA <=> CoA + 3-Oxo-OPC8-CoA (R07891, EC 2.3.1.16). Catalysed by acetyl-CoA acyltransferase: fadA (M4S28_01435), fadI (M4S28_05535).
* 3-Oxo-OPC6-CoA => OPC4-CoA. OPC4-CoA + Acetyl-CoA <=> CoA + 3-Oxo-OPC6-CoA (R07895, EC 2.3.1.16). Catalysed by acetyl-CoA acyltransferase: fadA, fadI.
* 3-Oxo-OPC4-CoA => (+)-7-Isojasmonic acid CoA. (+)-7-Isojasmonic acid CoA + Acetyl-CoA <=> CoA + 3-Oxo-OPC4-CoA (R07899, EC 2.3.1.16). Catalysed by acetyl-CoA acyltransferase: fadA, fadI.
